Riboflavin metabolism in Paucilactobacillus vaccinostercus DSM 20634
Subsystem of Lactobacillus vaccinostercus DSM 20634 (Tjmoutinho/Lactobacillus), a genome-scale metabolic model of Paucilactobacillus vaccinostercus DSM 20634. It holds 4 reactions and 3 genes.
The model file names no subsystems; reactions are grouped by the subsystem or pathway that their identifiers have in BiGG, VMH, KEGG or MetaCyc, so a group may be only a fragment of its pathway.

1. D-ribulose 5-phosphate formate-lyase (L-3,4-dihydroxybutan-2-one 4-phosphate-forming) (rxn05040_c), EC 4.1.99.12
   D-Ribulose5-phosphate → Formate + H+ + 3-4-dihydroxy-2-butanone4-phosphate  (cytosol)
   Genes: 1423813_._3_._peg_._1361

2. ATP:riboflavin 5'-phosphotransferase (rxn00392_c), EC 2.7.1.26
   ATP + Riboflavin ⇌ ADP + FMN + H+  (cytosol)
   Genes: 1423813_._3_._peg_._2076 and 1423813_._3_._peg_._2076

3. ATP:FMN adenylyltransferase (rxn00122_c), EC 2.7.7.2
   ATP + FMN → PPi + FAD  (cytosol)
   Genes: 1423813_._3_._peg_._2076 and 1423813_._3_._peg_._2076

4. 2,5-Diamino-6-hydroxy-4-(5-phosphoribosylamino)-pyrimidine 2-aminohydrolase (rxn02475_c), EC 3.5.4.26
   H2O + H+ + 2,5-Diamino-6-(5'-phosphoribosylamino)-4-pyrimidineone → NH3 + 5-Amino-6--5-phosphoribosylaminouracil  (cytosol)
   Genes: 1423813_._3_._peg_._27

Genes: 1423813_._3_._peg_._1361, 1423813_._3_._peg_._2076, 1423813_._3_._peg_._27